M_xanthus_model_V5_2 (BondonMickael/M_xanthus-E_coli-Predation): Ubiquinone and other terpenoid-quinone biosynthesis
Organism: an organism or community that the file does not name
15 reactions and 22 genes.
The model file names no subsystems; reactions are grouped by the subsystem or pathway that their identifiers have in BiGG, VMH, KEGG or MetaCyc, so a group may be only a fragment of its pathway.

1. rxn03397_c, EC 2.1.1.201
   2-Octaprenyl-6-methoxy-1,4-benzoquinone + S-Adenosyl-L-methionine => 2-Octaprenyl-3-methyl-6-methoxy-1,4-benzoquinone + S-Adenosyl-homocysteine + H+  (cytosol)
   Genes: MXAN_3525

2. 2-Octaprenyl-3-methyl-6-methoxy-1,4-benzoquinone ,NADPH2:oxygen oxidoreductase (rxn04139_c), EC 1.14.13.-
   2-Octaprenyl-3-methyl-6-methoxy-1,4-benzoquinone + H+ + NADPH + O2 => 2-Octaprenyl-3-methyl-5-hydroxy-6-methoxy-1,4-benzoquinone + H2O + NADP  (cytosol)

3. 3-demethylubiquinone-9 3-o-methyltransferase (rxn11946_c), EC 2.1.1.64
   2-Octaprenyl-3-methyl-5-hydroxy-6-methoxy-1,4-benzoquinone + S-Adenosyl-L-methionine => S-Adenosyl-homocysteine + H+ + Ubiquinone-8  (cytosol)

4. L-Tyrosine:2-oxoglutarate aminotransferase (rxn00527_c), EC 2.6.1.5, 2.6.1.1, 2.6.1.57, 2.6.1.9
   2-Oxoglutarate + L-Tyrosine <=> p-hydroxyphenylpyruvate + L-Glutamate  (cytosol)
   Genes: (MXAN_3386 and MXAN_1407 and MXAN_1123 and MXAN_1746 and MXAN_0556 and MXAN_1600 and MXAN_0531 and MXAN_3751) or (MXAN_4038 and MXAN_4228)

5. 4-Hydroxyphenylpyruvate:oxygen oxidoreductase (hydroxylating,decarboxylating) [c] (rxn01827_c), EC 1.13.11.27
   p-hydroxyphenylpyruvate + O2 => CO2 + Homogentisate  (cytosol)
   Genes: MXAN_2786

6. Chorismate hydroxymutase (rxn01258_c), EC 5.4.4.2, 5.4.99.6
   Chorismate <=> Isochorismate  (cytosol)
   Genes: MXAN_3527 or MXAN_3646 or (MXAN_3527 and MXAN_3646)

7. 2-succinyl-5-enolpyruvyl-6-hydroxy-3-cyclohexene-1-carboxylate synthase [c] (rxn11702_c), EC 2.2.1.9
   2-Oxoglutarate + H+ + Isochorismate => 2-Succinyl-5-enolpyruvyl-6-hydroxy-3-cyclohexene-1-carboxylate + CO2  (cytosol)
   Genes: MXAN_3528

8. 2-succinyl-6-hydroxy-2,4-cyclohexadiene-1-carboxylate synthase (rxn11703_c), EC 4.2.99.20
   2-Succinyl-5-enolpyruvyl-6-hydroxy-3-cyclohexene-1-carboxylate => SHCHC + Pyruvate  (cytosol)
   Genes: MXAN_3529

9. (1R,6R)-6-hydroxy-2-succinylcyclohexa-2,4-diene-1-carboxylate hydrolyase (2-succinylbenzoate-forming) [c] (rxn02832_c), EC 4.2.1.113
   SHCHC => H2O + Succinylbenzoate  (cytosol)
   Genes: MXAN_3531

10. O-Succinylbenzoate:CoA ligase (AMP-forming) (rxn02831_c), EC 6.2.1.26
   ATP + CoA + Succinylbenzoate => AMP + PPi + Succinylbenzoyl-CoA  (cytosol)
   Genes: MXAN_3532

11. 4-(2-carboxyphenyl)-4-oxobutanoyl-CoA dehydratase (cyclizing) [c] (rxn05024_c), EC 4.1.3.36
   H+ + Succinylbenzoyl-CoA => 1,4-Dihydroxy-2-naphthoyl-CoA + H2O  (cytosol)
   Genes: MXAN_3154

12. 1,4-dihydroxy-2-naphthoyl-CoA hydrolase [c] (rxn05023_c), EC 3.1.2.28
   1,4-Dihydroxy-2-naphthoyl-CoA + H2O => CoA + 1-4-Dihydroxy-2-naphthoate + H+  (cytosol)
   Genes: MXAN_4991 and MXAN_6806 and MXAN_7496

13. all-trans-octaprenyl-diphosphate:4-hydroxybenzoate 3-octaprenyltransferase (rxn03893_c), EC 2.5.1.-, 2.5.1.39
   4-Hydroxybenzoate + Farnesylfarnesylgeraniol => 3-Octaprenyl-4-hydroxybenzoate + H+ + PPi  (cytosol)

14. 3-octaprenyl-4-hydroxybenzoate carboxy-lyase (rxn03393_c), EC 4.1.1.-
   3-Octaprenyl-4-hydroxybenzoate + H+ => 2-Octaprenylphenol + CO2  (cytosol)

15. S-adenosyl-L-methionine:3-(all-trans-octaprenyl)benzene-1,2-diol 2-O-methyltransferase (rxn03395_c), EC 2.1.1.222
   2-Octaprenyl-6-hydroxyphenol + S-Adenosyl-L-methionine => 2-Octaprenyl-6-methoxyphenol + S-Adenosyl-homocysteine + H+  (cytosol)